Arginine and proline metabolism in Bacillus infantis NRRL B-14911
Subsystem of KBase model GCF_000473245.1, a genome-scale metabolic model of Bacillus infantis NRRL B-14911. It holds 26 reactions and 34 genes.
The model file names no subsystems; reactions are grouped by the subsystem or pathway that their identifiers have in BiGG, VMH, KEGG or MetaCyc, so a group may be only a fragment of its pathway.

reaction | equation | compartment | EC | gene rule | PMID
rxn00395_c0: L-Arginine iminohydrolase | H2O + L-Arginine => NH3 + Citrulline | cytosol | 3.5.3.6 | N288_RS10850 | -
rxn01637_c0: N2-Acetyl-L-ornithine:2-oxoglutarate aminotransferase | 2-Oxoglutarate + N-Acetylornithine <=> L-Glutamate + 2-Acetamido-5-oxopentanoate | cytosol | 2.6.1.11 | N288_RS06975 | -
rxn00192_c0: Acetyl-CoA:L-glutamate N-acetyltransferase | Acetyl-CoA + L-Glutamate => CoA + H+ + N-Acetyl-L-glutamate | cytosol | 2.3.1.1 | N288_RS24205 and N288_RS06965 | -
rxn01636_c0: N2-Acetyl-L-ornithine:L-glutamate N-acetyltransferase | L-Glutamate + N-Acetylornithine <=> Ornithine + N-Acetyl-L-glutamate | cytosol | 2.3.1.35 | N288_RS06965 | -
rxn00471_c0: L-ornithine ammonia-lyase (cyclizing; L-proline-forming) | Ornithine => NH3 + L-Proline | cytosol | 4.3.1.12 | N288_RS22740 | -
rxn09188_c0: Proline dehydrogenase | FAD + L-Proline <=> FADH2 + 1-Pyrroline-5-carboxylate | cytosol | 1.5.99.8 | N288_RS19710 | -
rxn00931_c0: L-Proline:NADP+ 5-oxidoreductase | NADP + L-Proline <=> NADPH + 2 H+ + 1-Pyrroline-5-carboxylate | cytosol | 1.5.1.2 | (N288_RS05660 and N288_RS16305) or N288_RS17195 | -
rxn00929_c0: L-Proline:NAD+ 5-oxidoreductase | NAD + L-Proline <=> NADH + 2 H+ + 1-Pyrroline-5-carboxylate | cytosol | 1.5.1.2 | N288_RS05660 and N288_RS16305 | -
rxn00932_c0: L-Proline,2-oxoglutarate:oxygen oxidoreductase (4-hydroxylating) | O2 + 2-Oxoglutarate + L-Proline => CO2 + Succinate + trans-4-Hydroxy-L-proline | cytosol | 1.14.11.2, 1.14.11.57 | N288_RS13045 | -
rxn02359_c0: trans-4-Hydroxy-L-proline:(acceptor) oxidoreductase | FAD + trans-4-Hydroxy-L-proline <=> FADH2 + 3-Hydroxy-L-1-pyrroline-5-carboxylate | cytosol | 1.5.-.- | N288_RS19710 | -
rxn00469_c0: N2-Acetyl-L-ornithine amidohydrolase | H2O + N-Acetylornithine <=> Acetate + Ornithine | cytosol | 3.5.1.14, 3.5.1.16 | N288_RS14205 and N288_RS05235 and N288_RS15020 | -
rxn00467_c0: L-Ornithine:2-oxo-acid aminotransferase | 2-Oxoglutarate + Ornithine <=> L-Glutamate + L-Glutamate5-semialdehyde | cytosol | 2.6.1.13 | N288_RS19195 | -
rxn02374_c0: L-glutamate 5-semialdehyde dehydratase (spontaneous) | L-Glutamate5-semialdehyde => H2O + H+ + 1-Pyrroline-5-carboxylate | cytosol | - | - | -
rxn00183_c0: L-Glutamate 5-semialdehyde:NAD+ oxidoreductase | H2O + NAD + L-Glutamate5-semialdehyde => NADH + L-Glutamate + 2 H+ | cytosol | 1.2.1.88, 1.5.1.12 | N288_RS01705 | -
rxn01019_c0: Carbamoyl-phosphate:L-ornithine carbamoyltransferase | Ornithine + Carbamoylphosphate => Phosphate + H+ + Citrulline | cytosol | 2.1.3.3 | N288_RS06990 | -
rxn00470_c0: L-ornithine carboxy-lyase (putrescine-forming) | Ornithine + H+ => CO2 + Putrescine | cytosol | 4.1.1.17 | - | -
rxn01917_c0: ATP:N-acetyl-L-glutamate 5-phosphotransferase | ATP + N-Acetyl-L-glutamate <=> ADP + n-acetylglutamyl-phosphate | cytosol | 2.7.2.8 | N288_RS06970 | -
rxn02465_c0: N-acetyl-L-glutamate-5-semialdehyde:NADP+ 5-oxidoreductase (phosphrylating) | NADPH + H+ + n-acetylglutamyl-phosphate => NADP + Phosphate + 2-Acetamido-5-oxopentanoate | cytosol | 1.2.1.38 | N288_RS06960 | -
rxn02275_c0: 4-Guanidinobutanamide amidohydrolase | H2O + 4-Guanidinobutanamide => NH3 + 4-Guanidinobutanoate | cytosol | 3.5.1.4 | N288_RS07805 and N288_RS14385 | -
rxn00405_c0: L-arginine carboxy-lyase (agmatine-forming) | L-Arginine + H+ => CO2 + Agmatine | cytosol | 4.1.1.19 | N288_RS08215 | -
rxn00858_c0: Agmatine amidinohydrolase | H2O + Agmatine => Urea + Putrescine | cytosol | 3.5.3.11 | N288_RS22300 | -
rxn00394_c0: L-Arginine amidinohydrolase | H2O + L-Arginine => Ornithine + Urea | cytosol | 3.5.3.1 | N288_RS01010 | -
rxn01459_c0: 4-Aminobutyraldehyde:NAD+ oxidoreductase | H2O + NADP + 4-Aminobutanal => NADPH + 2 H+ + GABA | cytosol | 1.2.1.3 | N288_RS11430 and N288_RS11195 and N288_RS13885 and N288_RS15015 and N288_RS02745 and N288_RS02260 and N288_RS04045 and N288_RS21295 | -
rxn01851_c0: 4-aminobutanal:NAD+ 1-oxidoreductase | H2O + NAD + 4-Aminobutanal => NADH + 2 H+ + GABA | cytosol | 1.2.1.-, 1.2.1.19, 1.2.1.3 | N288_RS11195 and N288_RS11430 and N288_RS13885 and N288_RS15015 and N288_RS02260 and N288_RS02745 and N288_RS04045 and N288_RS21295 | -
rxn00002_c0: Urea-1-carboxylate amidohydrolase | H2O + 3 H+ + Allophanate => 2 CO2 + 2 NH3 | cytosol | 3.5.1.54 | N288_RS11625 and N288_RS11620 | -
rxn00400_c0: L-Arginine,NADPH:oxygen oxidoreductase (N-(omega)-hydroxyarginine-forming) | NADPH + O2 + L-Arginine + H+ => H2O + NADP + N-(omega)-Hydroxyarginine | cytosol | 1.14.13.39 | N288_RS19155 | -

Genes: N288_RS24205, N288_RS06965, N288_RS10850, N288_RS22740, N288_RS19710, N288_RS06975, N288_RS07805, N288_RS14385, N288_RS08215, N288_RS06970, N288_RS01010, N288_RS05660, N288_RS16305, N288_RS17195, N288_RS14205, N288_RS05235, N288_RS15020, N288_RS22300, N288_RS11430, N288_RS11195, N288_RS13885, N288_RS15015, N288_RS02745, N288_RS02260, N288_RS04045, N288_RS21295, N288_RS13045, N288_RS19195, N288_RS06960, N288_RS01705, N288_RS11625, N288_RS11620, N288_RS06990, N288_RS19155